Terpenoid backbone biosynthesis in Bacillus thuringiensis MC28
Subsystem of Path2Models BMID000000142330, a genome-scale metabolic model of Bacillus thuringiensis MC28. It holds 17 reactions and 16 genes.
The model assigns no subsystems; reactions are grouped by the KEGG pathway of their KEGG reaction, so a group may be only a fragment of its pathway. Arrows are two-way because the pipeline did not curate directions.

1. Acetyl-CoA:acetyl-CoA C-acetyltransferase, EC 2.3.1.16, 2.3.1.9
   CoA + acetoacetyl-CoA(4-) ⇌ 2 acetyl-CoA(4-)  (intracellular)
   Genes: MC28_2773 or MC28_3314 or MC28_4580

2. 1-Deoxy-D-xylulose-5-phosphate pyruvate-lyase (carboxylating), EC 2.2.1.7
   H(+) + pyruvate + D-glyceraldehyde 3-phosphate ⇌ CO(2) + 1-deoxy-D-xylulose 5-phosphate(2-)  (intracellular)
   Genes: MC28_3469

3. 1-Deoxy-D-xylulose-5-phosphate isomeroreductase, EC 1.1.1.267
   H(+) + NADPH + 1-deoxy-D-xylulose 5-phosphate(2-) ⇌ 2-C-methyl-D-erythritol 4-phosphate(2-) + NADP(+)  (intracellular)
   Genes: MC28_2487 or MC28_3044

4. CTP: 2-C-Methyl-D-erythritol 4-phosphate cytidylyltransferase, EC 2.7.7.60
   H(+) + diphosphate(3-) + 4-CDP-2-C-methyl-D-erythritol(2-) ⇌ H(+) + 2-C-methyl-D-erythritol 4-phosphate(2-) + CTP(3-)  (intracellular)
   Genes: MC28_4798

5. dimethyallyl diphosphate:NADP+ oxidoreductase, EC 1.17.1.2
   Dimethylallyl diphosphate + H2O + NADP(+) ⇌ H(+) + NADPH + 1-hydroxy-2-methyl-2-(E)-butenyl 4-diphosphate  (intracellular)
   Genes: MC28_3580

6. (E)-4-hydroxy-3-methylbut-2-en-1-yl-diphosphate:oxidized ferredoxin oxidoreductase (hydrating), EC 1.17.7.1
   H(+) + 2-C-methyl-D-erythritol 2,4-cyclic diphosphate(2-) + 2 reduced ferredoxin ⇌ 2 oxidized ferredoxin + H2O + 1-hydroxy-2-methyl-2-(E)-butenyl 4-diphosphate  (intracellular)
   Genes: MC28_3570

7. R08210, EC 1.17.1.2
   Dimethylallyl diphosphate + H2O + NAD(+) ⇌ H(+) + NADH(2-) + 1-hydroxy-2-methyl-2-(E)-butenyl 4-diphosphate  (intracellular)
   Genes: MC28_3580

8. isopentenyl-diphosphate:NAD(P)+ oxidoreductase, EC 1.17.1.2
   H2O + NADP(+) + Isopentenyl diphosphate ⇌ H(+) + NADPH + 1-hydroxy-2-methyl-2-(E)-butenyl 4-diphosphate  (intracellular)
   Genes: MC28_3580

9. isopentenyl-diphosphate:NAD+ oxidoreductase, EC 1.17.1.2
   H2O + NAD(+) + Isopentenyl diphosphate ⇌ H(+) + NADH(2-) + 1-hydroxy-2-methyl-2-(E)-butenyl 4-diphosphate  (intracellular)
   Genes: MC28_3580

10. ATP:4-(Cytidine 5'-diphospho)-2-C-methyl-D-erythritol 2-phosphotransferase, EC 2.7.1.148
   H(+) + 4-CDP-2-C-methyl-D-erythritol 2-phosphate + ADP ⇌ 4-CDP-2-C-methyl-D-erythritol(2-) + ATP  (intracellular)
   Genes: MC28_4760

11. 2-Phospho-4-(cytidine 5'-diphospho)-2-C-methyl-D-erythritol CMP-lyase (cyclizing), EC 4.6.1.12
   4-CDP-2-C-methyl-D-erythritol 2-phosphate ⇌ 2-C-methyl-D-erythritol 2,4-cyclic diphosphate(2-) + CMP  (intracellular)
   Genes: MC28_4799

12. Isopentenyl-diphosphate delta3-delta2-isomerase, EC 5.3.3.2
   Dimethylallyl diphosphate ⇌ Isopentenyl diphosphate  (intracellular)
   Genes: MC28_0733

13. GPPSYN-RXN, EC 2.5.1.1, 2.5.1.10, 2.5.1.29
   Dimethylallyl diphosphate + Isopentenyl diphosphate ⇌ Geranyl diphosphate + diphosphate(3-)  (intracellular)
   Genes: MC28_3470

14. Geranyl-diphosphate:isopentenyl-diphosphate geranyltrans-transferase, EC 2.5.1.1, 2.5.1.10, 2.5.1.29
   Geranyl diphosphate + Isopentenyl diphosphate ⇌ diphosphate(3-) + Farnesyl diphosphate  (intracellular)
   Genes: MC28_3470

15. (2E,6E)-farnesyl-diphosphate:isopentenyl-diphosphate cistransferase (adding 8 isopentenyl units), EC 2.5.1.31
   Farnesyl diphosphate + 8 Isopentenyl diphosphate ⇌ 8 diphosphate(3-) + Undecaprenyl diphosphate  (intracellular)
   Genes: MC28_3046

16. trans,trans-Farnesyl-diphosphate:isopentenyl-diphosphate farnesyltranstransferase, EC 2.5.1.29
   Farnesyl diphosphate + Isopentenyl diphosphate ⇌ diphosphate(3-) + Geranylgeranyl diphosphate  (intracellular)
   Genes: MC28_3470

17. (2E,6E)-farnesyl-diphosphate:isopentenyl-diphosphate farnesyltranstransferase (adding 4 isopentenyl units), EC 2.5.1.30
   Farnesyl diphosphate + 4 Isopentenyl diphosphate ⇌ 4 diphosphate(3-) + all-trans-Heptaprenyl diphosphate  (intracellular)
   Genes: MC28_0746 or MC28_0748

Genes: MC28_2773, MC28_3314, MC28_4580, MC28_3469, MC28_2487, MC28_3044, MC28_4798, MC28_4760, MC28_4799, MC28_3570, MC28_3580, MC28_0733, MC28_3470, MC28_3046, MC28_0746, MC28_0748